folate transformations I in Enterobacter hormaechei
Subsystem of Enterobacter-Hormaechei (paromita98/RECONSTRUCTION-OF-GENOME-SCALE-METABOLIC-MODEL), a genome-scale metabolic model of Enterobacter hormaechei. It holds 9 reactions and 5 genes.

1. 5-Methyltetrahydrofolate:L-homocysteine S-methyltransferase (rxn00693_c0), EC 2.1.1.13
   Homocysteine + 5-Methyltetrahydrofolate -> L-Methionine + Tetrahydrofolate  (cytosol)
   Genes: NZ_CP035385_1_287773_291315
   KEGG R00946; MetaNetX MNXR101481

2. Formate:tetrahydrofolate ligase (ADP-forming) (rxn00690_c0), EC 6.3.4.3
   ATP + Formate + Tetrahydrofolate -> Phosphate + ADP + 10-Formyltetrahydrofolate  (cytosol)
   KEGG R00943; MetaNetX MNXR99672

3. 10-Formyltetrahydrofolate amidohydrolase (rxn00691_c0), EC 3.5.1.10
   H2O + 10-Formyltetrahydrofolate -> H+ + Formate + Tetrahydrofolate  (cytosol)
   KEGG R00944; MetaNetX MNXR99669

4. 5,10-Methylenetetrahydrofolate:glycine hydroxymethyltransferase (rxn00692_c0), EC 2.1.2.1
   H2O + Glycine + 5-10-Methylenetetrahydrofolate <-> L-Serine + Tetrahydrofolate  (cytosol)
   Genes: NZ_CP035385_1_3491802_3490555
   KEGG R00945; MetaNetX MNXR100142

5. 5,10-methylenetetrahydromethanopterin:glycine hydroxymethyltransferase (rxn15964_c0), EC 2.1.2.1
   L-Serine + H4MPT -> H2O + Glycine + 5,10-Methylenetetrahydromethanopterin  (cytosol)
   Genes: NZ_CP035385_1_3491802_3490555

6. 5,10-Methenyltetrahydrofolate 5-hydrolase(decyclizing) (rxn01211_c0), EC 3.5.4.9
   H2O + 5-10-Methenyltetrahydrofolate <-> H+ + 10-Formyltetrahydrofolate  (cytosol)
   Genes: NZ_CP035385_1_1121555_1120695
   KEGG R01655; MetaNetX MNXR101748

7. 5,10-methylenetetrahydrofolate:NADP+ oxidoreductase (rxn00907_c0), EC 1.5.1.5
   NADP + 5-10-Methylenetetrahydrofolate <-> NADPH + 5-10-Methenyltetrahydrofolate  (cytosol)
   Genes: NZ_CP035385_1_1121555_1120695
   KEGG R01220; MetaNetX MNXR101749

8. 5-Formyltetrahydrofolate cyclo-ligase (ADP-forming) (rxn01653_c0), EC 6.3.3.2
   ATP + 5-Formyltetrahydrofolate -> Phosphate + ADP + 5-10-Methenyltetrahydrofolate  (cytosol)
   Genes: NZ_CP035385_1_3853583_3854107
   KEGG R02301; MetaNetX MNXR99668

9. 5-methyltetrahydropteroyltri-L-glutamate:L-selenohomocysteine Se-methyltransferase (rxn16206_c0), EC 2.1.1.14
   5-Methyltetrahydropteroyltri-L-glutamate + Selenohomocysteine <-> Tetrahydropteroyltri-L-glutamate + Selenomethionine  (cytosol)
   Genes: NZ_CP035385_1_204915_207173 or NZ_CP035385_1_287773_291315